AGORA 1.03 Campylobacter jejuni jejuni ICDCCJ07004: genome-scale metabolic model of Campylobacter jejuni jejuni ICDCCJ07004
AGORA reconstructs the metabolism of human gut microbes semi-automatically (Magnusdottir et al. 2017, PMID 27893703).

The model has 1054 reactions, 931 metabolites and 561 genes. Metabolites by compartment: cytosol 839, extracellular space 92.

Subsystems (reactions, genes):
- Glycerophospholipid metabolism: 168, 12
- Fatty acid synthesis: 117, 10
- Exchange/demand reaction: 108, 106
- Transport, extracellular: 101, 59
- Nucleotide interconversion: 50, 19
- Lipopolysaccharide biosynthesis: 30, 16
- Folate metabolism: 25, 16
- Arginine and proline metabolism: 22, 17
- Citric acid cycle: 22, 20
- Valine, leucine, and isoleucine metabolism: 21, 10
- Cell wall biosynthesis: 21, 19
- Ubiquinone and other terpenoid-quinone biosynthesis: 19, 1
- Peptide metabolism: 18, 4
- Methionine and cysteine metabolism: 16, 9
- Glycolysis/gluconeogenesis: 15, 17
- Terpenoid backbone biosynthesis: 15, 10
- Purine synthesis: 12, 11
- Glycine, serine, alanine, and threonine metabolism: 12, 13
- Histidine metabolism: 12, 9
- Pyruvate metabolism: 11, 9
- Aminosugar metabolism: 11, 13
- Pyrimidine synthesis: 11, 11
- Phenylalanine metabolism: 11, 10
- Vitamin B12 metabolism: 10, 1
- CoA synthesis: 10, 9
- Thiamine metabolism: 10, 9
- Vitamin B2 metabolism: 10, 8
- Lysine metabolism: 10, 9
- NAD metabolism: 10, 6
- Vitamin B6 metabolism: 9, 7
- Alanine and aspartate metabolism: 9, 11
- Tryptophan metabolism: 9, 7
- Pentose phosphate pathway: 8, 7
- Glutamate metabolism: 8, 5
- Reactions with no subsystem: 8, 30
- Heme synthesis: 8, 7
- Urea cycle: 6, 4
- Biotin metabolism: 6, 7
- Glyoxylate and dicarboxylate metabolism: 6, 2
- Unassigned: 5, 2
- Purine catabolism: 4, 3
- Glutathione metabolism: 4, 5
- Propanoate metabolism: 4, 5
- Oxidative phosphorylation: 4, 6
- Cholesterol metabolism: 4, 3
- Fructose and mannose metabolism: 4, 8
- Tyrosine metabolism: 4, 2
- Pyrimidine catabolism: 4, 1
- Pentose and glucuronate interconversions: 3, 3
- Nucleotide salvage pathway: 3, 3
- Tetrahydrobiopterin metabolism: 3, 4
- ROS detoxification: 3, 3
- Benzoate degradation: 2, 2
- Fatty acid oxidation: 2, 4
- Nucleotide sugar metabolism: 2, 1
- Galactose metabolism: 2, 4
- tRNA Charging: 2, 2
- Nitrogen metabolism: 2, 0
- Others: 2, 2
- beta-Alanine metabolism: 1, 1
- Aminobenzoate degradation: 1, 1
- Starch and sucrose metabolism: 1, 1
- Miscellaneous: 1, 1
- Selenoamino acid metabolism: 1, 1
- Sulfur metabolism: 1, 5

Biomass reaction biomass345: 0.0030965 10-Formyltetrahydrofolate + 0.0030965 2-Demethylmenaquinone 8 + 0.0030965 5-Methyltetrahydrofolate + 0.0030965 acyl carrier protein + 0.025011 Peptidoglycan polymer (n subunits) + 0.0030965 Adenosylcobalamin + 0.42793 L-alanine + 0.0030965 S-Adenosyl-L-methionine + 0.2467 L-argininium(1+) + 0.20083 L-asparagine + 0.20083 L-aspartate(1-) + 40.1102 ATP + 0.0030965 calcium(2+) + 0.0030965 Chloride + 0.010648 cardiolipin (tetraoctadecanoyl, n-C18:0) + 0.010648 cardiolipin (14-methyl-hexadecanoyl, anteiso-C17) + 0.010648 cardiolipin (15-methyl-hexadecanoyl, iso-C17) + 0.0030965 Coenzyme A + 0.0030965 Co2+ + 0.025011 core oligosaccharide lipid A + 0.084104 CTP + 0.0030965 Cu2+ + 0.076146 L-cysteine + 0.016021 dATP + 0.016021 dCTP + 0.016021 dGTP + DNA replication + 0.016021 dTTP + 0.0030965 Flavin adenine dinucleotide oxidized + 0.0030965 Fe2+ + 0.0030965 Fe3+ + 0.21909 L-glutamine + 0.21909 L-glutamate(1-) + 0.50987 Glycine + 0.0030965 Reduced glutathione + 0.13541 GTP + 35.5403 Water + 0.079264 L-histidine + 0.2418 L-isoleucine + 0.0030965 potassium + 0.37539 L-leucine + 0.28544 L-lysinium(1+) + 0.1278 L-methionine + 0.0030965 magnesium + 0.0030965 Mn2+ + 0.0030965 Menaquinone 8 + 0.0030965 Nicotinamide adenine dinucleotide + 0.0030965 Nicotinamide adenine dinucleotide phosphate + 0.010648 phosphatidylethanolamine (dioctadecanoyl, n-C18:0) + 0.010648 Phosphatidylethanolamine (14-methyl-hexadecanoyl, anteiso-C17) + 0.010648 Phosphatidylethanolamine (15-methyl-hexadecanoyl, iso-C17) + 0.010648 Phosphatidylglycerol (dioctadecanoyl, n-C18:0) + 0.010648 Phosphatidylglycerol (14-methyl-hexadecanoyl, anteiso-C17) + 0.010648 Phosphatidylglycerol (15-methyl-hexadecanoyl, iso-C17) + 0.15452 L-phenylalanine + 0.0030965 Protoheme + 0.18435 L-proline + Protein biosynthesis + 0.0030965 Putrescine + 0.0030965 Pyridoxal 5-phosphate + 0.0030965 Ubiquinone-8 + 0.0030965 Riboflavin + RNA transcription + 0.17946 L-serine + 0.0030965 Siroheme + 0.0030965 sulfate + 0.0030965 Spermidine + 0.0030965 5,6,7,8-Tetrahydrofolate + 0.0030965 Thiamine diphosphate + 0.21107 L-threonine + 0.047202 L-tryptophan + 0.12068 L-tyrosine + 0.025011 Undecaprenyl diphosphate + 0.090832 UTP + 0.35223 L-valine + 0.0030965 Zinc => 0.025011 Peptidoglycan polymer (n-1 subunits) + 40 ADP + 0.0030965 apoprotein + Produced biomass + 0.0030965 Cobinamide + 0.0030965 5,6-Dimethylbenzimidazole + 40 proton + 39.9969 hydrogenphosphate + 0.4846 Diphosphate